Nucleotide metabolism - Planococcus glaciei CNCTC7660
KEGG pathway pgla01232
Organism: Planococcus glaciei CNCTC7660
The steps and any description are KEGG's general ones. This genome's genes are matched to them by orthology.
Only part of this genome's gene assignments is listed here.
Class: Pathway map

## Reactions
* Xanthosine 5'-phosphate => GMP. ATP + Xanthosine 5'-phosphate + Ammonia <=> AMP + Diphosphate + GMP (R01230, EC 6.3.5.2). Catalysed by GMP synthase (glutamine-hydrolysing): guaA (HF394_12000).
* Xanthosine 5'-phosphate => GMP. ATP + Xanthosine 5'-phosphate + L-Glutamine + H2O <=> AMP + Diphosphate + GMP + L-Glutamate (R01231, EC 6.3.5.2). Catalysed by GMP synthase (glutamine-hydrolysing): guaA.
* Hypoxanthine => IMP. IMP + Diphosphate <=> Hypoxanthine + 5-Phospho-alpha-D-ribose 1-diphosphate (R01132, EC 2.4.2.8). Catalysed by hypoxanthine phosphoribosyltransferase: hpt (HF394_07260).
* GMP => IMP. IMP + Ammonia + NADP+ <=> GMP + NADPH + H+ (R01134, EC 1.7.1.7). Catalysed by GMP reductase: guaC (HF394_18775).
* Guanine => GMP. GMP + Diphosphate <=> Guanine + 5-Phospho-alpha-D-ribose 1-diphosphate (R01229, EC 2.4.2.8). Catalysed by hypoxanthine phosphoribosyltransferase: hpt.
* Uridine => UMP. ATP + Uridine <=> ADP + UMP (R00964, EC 2.7.1.48). Catalysed by uridine kinase: udk (HF394_15000).
* Uridine => UMP. GTP + Uridine <=> GDP + UMP (R00968, EC 2.7.1.48). Catalysed by uridine kinase: udk.
* Cytidine => CMP. ATP + Cytidine <=> ADP + CMP (R00513, EC 2.7.1.48). Catalysed by uridine kinase: udk.
* Cytidine => CMP. GTP + Cytidine <=> GDP + CMP (R00517, EC 2.7.1.48). Catalysed by uridine kinase: udk.
* dTTP => dTMP. dTTP + H2O <=> dTMP + Diphosphate (R11323, EC 3.6.1.-). Catalysed by nucleoside triphosphate pyrophosphatase: maf (HF394_14765).
* Xanthine => Xanthosine 5'-phosphate. Xanthosine 5'-phosphate + Diphosphate <=> Xanthine + 5-Phospho-alpha-D-ribose 1-diphosphate (R02142, EC 2.4.2.8). Catalysed by hypoxanthine phosphoribosyltransferase: hpt.
* UTP => UMP. UTP + H2O <=> UMP + Diphosphate (R00662, EC 3.6.1.-). Catalysed by nucleoside triphosphate pyrophosphatase: maf.
* CTP => CMP. CTP + H2O <=> CMP + Diphosphate (R00515, EC 3.6.1.-). Catalysed by nucleoside triphosphate pyrophosphatase: maf.
